# Cardiolipin Biosynthesis CL(16:1(9Z)/18:3(9Z,12Z,15Z)/22:0/22:1(13Z)) (SMP0098985, PW100008)

Organism: Drosophila melanogaster
Category: Metabolic

## Description
Cardiolipin (CL) is an important component of the inner mitochondrial membrane where it constitutes about 20% of the total lipid composition. It is essential for the optimal function of numerous enzymes that are involved in mitochondrial energy metabolism (Wikipedia). Cardiolipin biosynthesis occurs mainly in the mitochondria, but there also exists an alternative synthesis route for CDP-diacylglycerol that takes place in the endoplasmic reticulum. This second route may supplement this pathway. All membrane-localized enzymes are coloured dark green in the image. First, dihydroxyacetone phosphate (or glycerone phosphate) from glycolysis is used by the cytosolic enzyme glycerol-3-phosphate dehydrogenase [NAD(+)] to synthesize sn-glycerol 3-phosphate. Second, the mitochondrial outer membrane enzyme glycerol-3-phosphate acyltransferase esterifies an acyl-group to the sn-1 position of sn-glycerol 3-phosphate to form 1-acyl-sn-glycerol 3-phosphate (lysophosphatidic acid or LPA). Third, the enzyme 1-acyl-sn-glycerol-3-phosphate acyltransferase converts LPA into phosphatidic acid (PA or 1,2-diacyl-sn-glycerol 3-phosphate) by esterifying an acyl-group to the sn-2 position of the glycerol backbone. PA is then transferred to the inner mitochondrial membrane to continue cardiolipin synthesis. Fourth, magnesium-dependent phosphatidate cytidylyltransferase catalyzes the conversion of PA into CDP-diacylglycerol. Fifth, CDP-diacylglycerol--glycerol-3-phosphate 3-phosphatidyltransferase synthesizes phosphatidylglycerophosphate (PGP). Sixth, phosphatidylglycerophosphatase and protein-tyrosine phosphatase dephosphorylates PGP to form phosphatidylglycerol (PG). Last, cardiolipin synthase catalyzes the synthesis of cardiolipin by transferring a phosphatidyl group from a second CDP-diacylglycerol to PG. It requires a divalent metal cation cofactor.

## Reactions
1. NADH + Dihydroxyacetone phosphate + Hydrogen Ion => NAD + Glycerol 3-phosphate; catalyst: Glycerol-3-phosphate dehydrogenase [NAD(+)], cytoplasmic (Gpdh)
2. Palmitoleyl-CoA + Glycerol 3-phosphate => Coenzyme A + LPA(16:1(9Z)/0:0); catalyst: BcDNA.GH07066 (mino)
3. LPA(16:1(9Z)/0:0) + alpha-Linolenoyl-CoA => Coenzyme A + PA(16:1(9Z)/18:3(9Z,12Z,15Z)); catalyst: 1-acyl-sn-glycerol-3-phosphate acyltransferase (Agpat1)
4. Transport: PA(16:1(9Z)/18:3(9Z,12Z,15Z)) [Mitochondrial Outer Membrane] => PA(16:1(9Z)/18:3(9Z,12Z,15Z)) [Mitochondrial Inner Membrane]
5. PA(16:1(9Z)/18:3(9Z,12Z,15Z)) + Cytidine triphosphate => CDP-DG(16:1(9Z)/18:3(9Z,12Z,15Z)) + Pyrophosphate; catalyst: Phosphatidate cytidylyltransferase (CdsA-RA); EC 2.7.7.41
6. CDP-DG(16:1(9Z)/18:3(9Z,12Z,15Z)) + Glycerol 3-phosphate => Cytidine monophosphate + PGP(16:1(9Z)/18:3(9Z,12Z,15Z)); catalyst: CDP-diacylglycerol--glycerol-3-phosphate 3-phosphatidyltransferase (PL D); EC 2.7.8.5
7. Water + PGP(16:1(9Z)/18:3(9Z,12Z,15Z)) => PG(16:1(9Z)/18:3(9Z,12Z,15Z)) + Phosphate; catalyst: Phosphatidylglycerophosphatase and protein-tyrosine phosphatase 1 (PTPMT1)
8. PG(16:1(9Z)/18:3(9Z,12Z,15Z)) + CDP-DG(22:0/22:1(13Z)) => Cytidine monophosphate + CL(16:1(9Z)/18:3(9Z,12Z,15Z)/22:0/22:1(13Z)); catalyst: Probable cardiolipin synthase (CMP-forming) (CLS)

## Linked pathways
Glycolysis via Dihydroxyacetone phosphate

## Proteins
Phosphatidate cytidylyltransferase (CdsA-RA, B6IDT4); BcDNA.GH07066 (mino, Q9Y137); 1-acyl-sn-glycerol-3-phosphate acyltransferase (Agpat1, Q9VYJ4); Glycerol-3-phosphate dehydrogenase [NAD(+)], cytoplasmic (Gpdh, Q9VML0); CDP-diacylglycerol--glycerol-3-phosphate 3-phosphatidyltransferase (PL D, Q9VE36); Phosphatidylglycerophosphatase and protein-tyrosine phosphatase 1 (PTPMT1, Q9VCI6); Probable cardiolipin synthase (CMP-forming) (CLS, Q9VBN4)

## Metabolites
CDP-DG(16:1(9Z)/18:3(9Z,12Z,15Z)); CDP-DG(22:0/22:1(13Z)); CL(16:1(9Z)/18:3(9Z,12Z,15Z)/22:0/22:1(13Z)); Coenzyme A; Cytidine monophosphate; Cytidine triphosphate; Dihydroxyacetone phosphate; Glycerol 3-phosphate; Hydrogen Ion; LPA(16:1(9Z)/0:0); NAD; NADH; PA(16:1(9Z)/18:3(9Z,12Z,15Z)); PG(16:1(9Z)/18:3(9Z,12Z,15Z)); PGP(16:1(9Z)/18:3(9Z,12Z,15Z)); Palmitoleyl-CoA; Phosphate; Pyrophosphate; Water; alpha-Linolenoyl-CoA